One subsystem of SRR9275558.asm1 (Gibbons-Lab/2021_microbiome_course_data), a genome-scale metabolic model of an organism or community that the file does not name: 12 reactions and 15 genes.
The model file names no subsystems; reactions are grouped by the subsystem or pathway that their identifiers have in BiGG, VMH, KEGG or MetaCyc, so a group may be only a fragment of its pathway.

1. L-arginine transport via ABC system, EC 3.6.3.21
   L-Arginine [extracellular space] + ATP [cytosol] + H2O [cytosol] => ADP [cytosol] + L-Arginine [cytosol] + H+ [cytosol] + Phosphate [cytosol]
   Genes: k141_38_125 or k141_38_71 or k141_39_65 or k141_43_4 or (k141_38_71 and k141_39_64) or (k141_38_71 and k141_38_72 and k141_39_64)
   Rhea 29879, 29880; MetaNetX MNXR95952

2. L-asparagine transport via ABC system
   L-Asparagine [extracellular space] + ATP [cytosol] + H2O [cytosol] => ADP [cytosol] + L-Asparagine [cytosol] + H+ [cytosol] + Phosphate [cytosol]
   Genes: k141_38_125 or k141_38_71 or k141_39_65 or k141_43_4
   MetaNetX MNXR96065

3. Glycine transport via ABC system
   ATP [cytosol] + Glycine [extracellular space] + H2O [cytosol] => ADP [cytosol] + Glycine [cytosol] + H+ [cytosol] + Phosphate [cytosol]
   Genes: k141_38_125 or k141_38_71 or k141_39_65 or k141_43_4
   MetaNetX MNXR100367

4. L-lysine transport via ABC system, EC 3.6.3.21
   ATP [cytosol] + H2O [cytosol] + L-Lysine [extracellular space] => ADP [cytosol] + H+ [cytosol] + L-Lysine [cytosol] + Phosphate [cytosol]
   Genes: k141_38_125 or k141_38_128 or k141_38_71 or k141_39_65 or k141_43_4
   Rhea 29887, 29888; MetaNetX MNXR101265

5. NAabc
   ATP [cytosol] + H2O [cytosol] + Sodium [extracellular space] => ADP [cytosol] + H+ [cytosol] + Sodium [cytosol] + Phosphate [cytosol]
   Genes: k141_33_195 or k141_42_49

6. NO3abc
   ATP [cytosol] + H2O [cytosol] + Nitrate [extracellular space] => ADP [cytosol] + H+ [cytosol] + Nitrate [cytosol] + Phosphate [cytosol]
   Genes: k141_38_153

7. PHEabc
   ATP [cytosol] + H2O [cytosol] + L-Phenylalanine [extracellular space] => ADP [cytosol] + H+ [cytosol] + L-Phenylalanine [cytosol] + Phosphate [cytosol]
   Genes: k141_38_125 or k141_38_71 or k141_39_65 or k141_43_4

8. Raffinose transport via ABC system (import)
   ATP [cytosol] + H2O [cytosol] + Raffinose [extracellular space] => ADP [cytosol] + H+ [cytosol] + Phosphate [cytosol] + Raffinose [cytosol]
   Genes: k141_14_37
   MetaNetX MNXR103417

9. L-serine transport via ABC system
   ATP [cytosol] + H2O [cytosol] + L-Serine [extracellular space] => ADP [cytosol] + H+ [cytosol] + Phosphate [cytosol] + L-Serine [cytosol]
   Genes: k141_38_125 or k141_38_71 or k141_39_65 or k141_43_4
   MetaNetX MNXR104351

10. L-threonine transport via ABC system
   ATP [cytosol] + H2O [cytosol] + L-Threonine [extracellular space] => ADP [cytosol] + H+ [cytosol] + Phosphate [cytosol] + L-Threonine [cytosol]
   Genes: k141_38_125 or k141_38_71 or k141_39_65 or k141_43_4 or (k141_14_112 and k141_14_113 and k141_14_114 and k141_14_115)
   MetaNetX MNXR104849

11. TRPabc
   ATP [cytosol] + H2O [cytosol] + L-Tryptophan [extracellular space] => ADP [cytosol] + H+ [cytosol] + Phosphate [cytosol] + L-Tryptophan [cytosol]
   Genes: k141_38_125 or k141_38_71 or k141_39_65 or k141_43_4

12. TYRabc
   ATP [cytosol] + H2O [cytosol] + L-Tyrosine [extracellular space] => ADP [cytosol] + H+ [cytosol] + Phosphate [cytosol] + L-Tyrosine [cytosol]
   Genes: k141_38_125 or k141_38_71 or k141_39_65 or k141_43_4

Subsystem: ATP-driven transport